Sphingomonas_sp__MAG_01__testmultiplegenomes_RAST_fbamodel_SEED_model (TheMEMOLab/SalmonMicrobialGenomeAtlas_SMGA): superpathway of chorismate metabolism
Organism: Sphingomonas sp.
4 reactions and 4 genes.
The model file names no subsystems; reactions are grouped by the subsystem or pathway that their identifiers have in BiGG, VMH, KEGG or MetaCyc, so a group may be only a fragment of its pathway.

1. 5 demethylubiquinone 8 methyltransferase, EC 2.1.1.64
   S-Adenosyl-L-methionine + 2-Octaprenyl-3-methyl-5-hydroxy-6-methoxy-1,4-benzoquinol ⇌ S-Adenosyl-homocysteine + H+ + Ubiquinol-8  (cytosol_0)
   Genes: Sphingomonas_sp._MAG_01__testmultiplegenomes.RAST.CDS.1930

2. 2-Octaprenyl-6-methoxy-benzoquinol methylase, EC 2.1.1.201
   S-Adenosyl-L-methionine + 2-Octaprenyl-6-methoxy-1,4-benzoquinol ⇌ S-Adenosyl-homocysteine + H+ + 2-Octaprenyl3-methyl-6-methoxy- 1,4-benzoquinol  (cytosol_0)
   Genes: Sphingomonas_sp._MAG_01__testmultiplegenomes.RAST.CDS.3694 or Sphingomonas_sp._MAG_01__testmultiplegenomes.RAST.CDS.3676

3. GTP 7,8-8,9-dihydrolase, EC 3.5.4.16
   H2O + GTP → Formate + H+ + 7,8-Dihydroneopterin 3'-triphosphate  (cytosol_0)
   Genes: Sphingomonas_sp._MAG_01__testmultiplegenomes.RAST.CDS.1491

4. 1,4-dihydroxy-2-naphthoate octaprenyltransferase, EC 2.5.1.74
   1-4-Dihydroxy-2-naphthoate + Farnesylfarnesylgeraniol → PPi + 2-Demethylmenaquinol 8 + CO2  (cytosol_0)
   Genes: unknown gene